A KEGG organism pathway
Organism: Mycobacterium avium subsp. paratuberculosis MAP4 (Prokaryotes > Bacteria > Actinomycetota > Mycobacterium)
The steps and any description are KEGG's general ones. This genome's genes are matched to them by orthology.
Only part of this genome's gene assignments is listed here.

Reactions:
* (6Z,9Z,12Z,15Z,18Z,21Z)-Tetracosahexaenoyl-CoA => (2E,6Z,9Z,12Z,15Z,18Z,21Z)-Tetracosaheptaenoyl-CoA. (6Z,9Z,12Z,15Z,18Z,21Z)-Tetracosahexaenoyl-CoA + Oxygen <=> (2E,6Z,9Z,12Z,15Z,18Z,21Z)-Tetracosaheptaenoyl-CoA + Hydrogen peroxide (R07934, EC 1.3.3.6). Catalysed by acyl-CoA oxidase: MAP4_1722.
* (6Z,9Z,12Z,15Z,18Z)-Tetracosapentaenoyl-CoA => (2E,6Z,9Z,12Z,15Z,18Z)-Tetracosahexaenoyl-CoA. (6Z,9Z,12Z,15Z,18Z)-Tetracosapentaenoyl-CoA + Oxygen <=> (2E,6Z,9Z,12Z,15Z,18Z)-Tetracosahexaenoyl-CoA + Hydrogen peroxide (R07950, EC 1.3.3.6). Catalysed by acyl-CoA oxidase: MAP4_1722.
* Octadecanoyl-[acyl-carrier protein] => Oleoyl-[acyl-carrier protein]. Octadecanoyl-[acyl-carrier protein] + 2 Reduced ferredoxin + Oxygen + 2 H+ <=> Oleoyl-[acyl-carrier protein] + 2 Oxidized ferredoxin + 2 H2O (R03370, EC 1.14.19.2). Catalysed by acyl-[acyl-carrier protein] desaturase: MAP4_1620, MAP4_3208; acyl-[acyl-carrier protein] desaturase: MAP4_1118.

The pathway described above: Biosynthesis of unsaturated fatty acids - Mycobacterium avium subsp. paratuberculosis MAP4
KEGG pathway mao01040
Class: Metabolism > Lipid metabolism
